KBase model GCF_001553195.1: Riboflavin metabolism
Organism: Mycoplasmopsis canis PG 14
9 reactions.
The model file names no subsystems; reactions are grouped by the subsystem or pathway that their identifiers have in BiGG, VMH, KEGG or MetaCyc, so a group may be only a fragment of its pathway.

1. GTP 7,8-8,9-dihydrolase (diphosphate-forming) (rxn00300_c0), EC 3.5.4.25
   3 H2O + GTP -> PPi + Formate + 3 H+ + 2,5-Diamino-6-(5'-phosphoribosylamino)-4-pyrimidineone  (cytosol)

2. 2,5-Diamino-6-hydroxy-4-(5-phosphoribosylamino)-pyrimidine 2-aminohydrolase (rxn02475_c0), EC 3.5.4.26
   H2O + H+ + 2,5-Diamino-6-(5'-phosphoribosylamino)-4-pyrimidineone -> NH3 + 5-Amino-6--5-phosphoribosylaminouracil  (cytosol)

3. 5-amino-6-(5-phosphoribitylamino)uracil:NADP+ 1'-oxidoreductase (rxn02474_c0), EC 1.1.1.193
   NADPH + H+ + 5-Amino-6--5-phosphoribosylaminouracil -> NADP + 5-Amino-6--5-phosphoribitylaminouracil  (cytosol)

4. pyrimidine phosphatase (rxn05039_c0), EC 3.1.3.-, 3.1.3.104
   H2O + 5-Amino-6--5-phosphoribitylaminouracil -> Phosphate + 4--1-D-Ribitylamino-5-aminouracil  (cytosol)

5. 5-amino-6-(D-ribitylamino)uracil butanedionetransferase (rxn03080_c0), EC 2.5.1.78
   4--1-D-Ribitylamino-5-aminouracil + 3-4-dihydroxy-2-butanone4-phosphate -> 2 H2O + Phosphate + H+ + 6-7-Dimethyl-8--1-D-ribityllumazine  (cytosol)

6. 6,7-Dimethyl-8-(1-D-ribityl)lumazine:6,7-dimethyl-8-(1-D-ribityl)lumazine 2,3-butanediyltransferase (rxn00048_c0), EC 2.5.1.9
   H+ + 2 6-7-Dimethyl-8--1-D-ribityllumazine -> Riboflavin + 4--1-D-Ribitylamino-5-aminouracil  (cytosol)

7. Riboflavin-5-phosphate phosphohydrolase (acid optimum) (rxn00391_c0), EC 3.1.3.-, 3.1.3.102, 3.1.3.2
   Phosphate + Riboflavin -> H2O + FMN  (cytosol)

8. FAD nucleotidohydrolase (rxn00121_c0), EC 3.6.1.18, 3.6.1.9
   AMP + FMN + 2 H+ -> H2O + FAD  (cytosol)

9. D-ribulose 5-phosphate formate-lyase (L-3,4-dihydroxybutan-2-one 4-phosphate-forming) (rxn05040_c0), EC 4.1.99.12
   D-Ribulose5-phosphate -> Formate + H+ + 3-4-dihydroxy-2-butanone4-phosphate  (cytosol)